One subsystem of Gut microbiome atlas model msp_0026, a genome-scale metabolic model of Paraprevotella clara (metagenomic species pangenome msp_0026): 168 reactions.
The model file names no subsystems; reactions are grouped by the subsystem or pathway that their identifiers have in BiGG, VMH, KEGG or MetaCyc, so a group may be only a fragment of its pathway.

1. cytochrome-c peroxidase, EC 1.11.1.5
   2 Cytochrome c2+ [cytosol] + 2 H+ [extracellular] + H2O2 [extracellular] => 2 Cytochrome c3+ [cytosol] + 2 H2O [extracellular]

2. t_Cl
   Cl- [boundary] <=> Cl- [cytosol]

3. t_Sulfate
   Sulfate [boundary] <=> Sulfate [cytosol]

4. t_Cu2+
   Cu2+ [boundary] <=> Cu2+ [cytosol]

5. t_Mg
   Mg [boundary] <=> Mg [cytosol]

6. t_Ca2+
   Ca2+ [boundary] <=> Ca2+ [cytosol]

7. t_NH3
   NH3 [boundary] <=> NH3 [cytosol]

8. t_H2O
   H2O [boundary] <=> H2O [cytosol]

9. t_Biomass
   Biomass [boundary] <=> Biomass [cytosol]

10. t_Butyrate
   Butyrate [boundary] <=> Butyrate [cytosol]

11. t_D-Lactate
   D-Lactate [boundary] <=> D-Lactate [cytosol]

12. t_Ethanol
   Ethanol [boundary] <=> Ethanol [cytosol]

13. t_Formate
   Formate [boundary] <=> Formate [cytosol]

14. t_H2
   H2 [boundary] <=> H2 [cytosol]

15. t_L-Lactate
   L-Lactate [boundary] <=> L-Lactate [cytosol]

16. t_Nitrite
   Nitrite [boundary] <=> Nitrite [cytosol]

17. t_Phosphate
   Phosphate [boundary] <=> Phosphate [cytosol]

18. t_Propionate
   Propionate [boundary] <=> Propionate [cytosol]

19. t_O2
   O2 [boundary] <=> O2 [cytosol]

20. t_D-Glucose
   D-Glucose [boundary] <=> D-Glucose [cytosol]

21. t_CO2
   CO2 [boundary] <=> CO2 [cytosol]

22. t_Acetate
   Acetate [boundary] <=> Acetate [cytosol]

23. t_Succinate
   Succinate [boundary] <=> Succinate [cytosol]

24. t_(S,S)-2,3-Butanediol
   (S,S)-2,3-Butanediol [boundary] <=> (S,S)-2,3-Butanediol [cytosol]

25. t_H2S
   H2S [boundary] <=> H2S [cytosol]

26. t_Fe2
   Fe2+ [boundary] <=> Fe2+ [cytosol]

27. t_fe3
   fe3 [boundary] <=> fe3 [cytosol]

28. t_Acetaldehyde
   Acetaldehyde [boundary] <=> Acetaldehyde [cytosol]

29. t_Adenosine
   Adenosine [boundary] <=> Adenosine [cytosol]

30. t_Allantoin
   Allantoin [boundary] <=> Allantoin [cytosol]

31. t_AMP
   AMP [boundary] <=> AMP [cytosol]

32. t_Amylotriose
   Amylotriose [boundary] <=> Amylotriose [cytosol]

33. t_BIOT
   BIOT [boundary] <=> BIOT [cytosol]

34. t_Choline
   Choline [boundary] <=> Choline [cytosol]

35. t_Cytidine
   Cytidine [boundary] <=> Cytidine [cytosol]

36. t_Cytosine
   Cytosine [boundary] <=> Cytosine [cytosol]

37. t_DAlanine
   D-Alanine [boundary] <=> D-Alanine [cytosol]

38. t_Deoxyadenosine
   Deoxyadenosine [boundary] <=> Deoxyadenosine [cytosol]

39. t_Deoxycytidine
   Deoxycytidine [boundary] <=> Deoxycytidine [cytosol]

40. t_Deoxyguanosine
   Deoxyguanosine [boundary] <=> Deoxyguanosine [cytosol]

41. t_Deoxyinosine
   Deoxyinosine [boundary] <=> Deoxyinosine [cytosol]

42. t_Deoxyuridine
   Deoxyuridine [boundary] <=> Deoxyuridine [cytosol]

43. t_DRibose
   D-Ribose [boundary] <=> D-Ribose [cytosol]

44. t_DSerine
   D-Serine [boundary] <=> D-Serine [cytosol]

45. t_Glycerol
   Glycerol [boundary] <=> Glycerol [cytosol]

46. t_GSH
   GSH [boundary] <=> GSH [cytosol]

47. t_Guanine
   Guanine [boundary] <=> Guanine [cytosol]

48. t_H2S2O3
   H2S2O3 [boundary] <=> H2S2O3 [cytosol]

49. t_Heme
   Heme [boundary] <=> Heme [cytosol]

50. t_Homocysteine
   Homocysteine [boundary] <=> Homocysteine [cytosol]

51. t_HYXN
   HYXN [boundary] <=> HYXN [cytosol]

52. t_Inosine
   Inosine [boundary] <=> Inosine [cytosol]

53. t_LACT
   LACT [boundary] <=> LACT [cytosol]

54. t_LAlanine
   L-Alanine [boundary] <=> L-Alanine [cytosol]

55. t_LArabinose
   L-Arabinose [boundary] <=> L-Arabinose [cytosol]

56. t_LArginine
   L-Arginine [boundary] <=> L-Arginine [cytosol]

57. t_LAsparagine
   L-Asparagine [boundary] <=> L-Asparagine [cytosol]

58. t_LAspartate
   L-Aspartate [boundary] <=> L-Aspartate [cytosol]

59. t_LCysteine
   L-Cysteine [boundary] <=> L-Cysteine [cytosol]

60. t_LGlutamate
   L-Glutamate [boundary] <=> L-Glutamate [cytosol]

61. t_LGlutamine
   L-Glutamine [boundary] <=> L-Glutamine [cytosol]

62. t_LHistidine
   L-Histidine [boundary] <=> L-Histidine [cytosol]

63. t_LInositol
   L-Inositol [boundary] <=> L-Inositol [cytosol]

64. t_LIsoleucine
   L-Isoleucine [boundary] <=> L-Isoleucine [cytosol]

65. t_LLeucine
   L-Leucine [boundary] <=> L-Leucine [cytosol]

66. t_LLysine
   L-Lysine [boundary] <=> L-Lysine [cytosol]

67. t_LMethionine
   L-Methionine [boundary] <=> L-Methionine [cytosol]

68. t_LPhenylalanine
   L-Phenylalanine [boundary] <=> L-Phenylalanine [cytosol]

69. t_LThreonine
   L-Threonine [boundary] <=> L-Threonine [cytosol]

70. t_LTryptophan
   L-Tryptophan [boundary] <=> L-Tryptophan [cytosol]

71. t_LTyrosine
   L-Tyrosine [boundary] <=> L-Tyrosine [cytosol]

72. t_LValine
   L-Valine [boundary] <=> L-Valine [cytosol]

73. t_Maltose
   Maltose [boundary] <=> Maltose [cytosol]

74. t_Niacin
   Niacin [boundary] <=> Niacin [cytosol]

75. t_Ornithine
   Ornithine [boundary] <=> Ornithine [cytosol]

76. t_PPi
   PPi [boundary] <=> PPi [cytosol]

77. t_Pyridoxol
   Pyridoxol [boundary] <=> Pyridoxol [cytosol]

78. t_XAN
   XAN [boundary] <=> XAN [cytosol]

79. t_(R)3Hydroxybutanoate
   (R)-3-Hydroxybutanoate [boundary] <=> (R)-3-Hydroxybutanoate [cytosol]

80. t_1,3Propanediol
   1,3-Propanediol [boundary] <=> 1,3-Propanediol [cytosol]

81. t_5Deoxyadenosine
   5'-Deoxyadenosine [boundary] <=> 5'-Deoxyadenosine [cytosol]

82. t_Acetoacetate
   Acetoacetate [boundary] <=> Acetoacetate [cytosol]

83. t_BET
   BET [boundary] <=> BET [cytosol]

84. t_Calomide
   Calomide [boundary] <=> Calomide [cytosol]

85. t_Carnosine
   Carnosine [boundary] <=> Carnosine [cytosol]

86. t_Cbl
   Cbl [boundary] <=> Cbl [cytosol]

87. t_Citrate
   Citrate [boundary] <=> Citrate [cytosol]

88. t_CysGly
   Cys-Gly [boundary] <=> Cys-Gly [cytosol]

89. t_Dulcose
   Dulcose [boundary] <=> Dulcose [cytosol]

90. t_Glycine
   Glycine [boundary] <=> Glycine [cytosol]

91. t_Glycolaldehyde
   Glycolaldehyde [boundary] <=> Glycolaldehyde [cytosol]

92. t_LProline
   L-Proline [boundary] <=> L-Proline [cytosol]

93. t_Maltohexaose
   Maltohexaose [boundary] <=> Maltohexaose [cytosol]

94. t_Methanol
   Methanol [boundary] <=> Methanol [cytosol]

95. t_NAcetylDglucosamine
   N-Acetyl-D-glucosamine [boundary] <=> N-Acetyl-D-glucosamine [cytosol]

96. t_PM
   PM [boundary] <=> PM [cytosol]

97. t_Putrescine
   Putrescine [boundary] <=> Putrescine [cytosol]

98. t_Pyridoxal
   Pyridoxal [boundary] <=> Pyridoxal [cytosol]

99. t_Riboflavin
   Riboflavin [boundary] <=> Riboflavin [cytosol]

100. t_Sorbitol
   Sorbitol [boundary] <=> Sorbitol [cytosol]

101. t_Spermidine
   Spermidine [boundary] <=> Spermidine [cytosol]

102. t_Sucrose
   Sucrose [boundary] <=> Sucrose [cytosol]

103. t_Taurine
   Taurine [boundary] <=> Taurine [cytosol]

104. t_Thiamin
   Thiamin [boundary] <=> Thiamin [cytosol]

105. t_Thyminose
   Thyminose [boundary] <=> Thyminose [cytosol]

106. t_TRHL
   TRHL [boundary] <=> TRHL [cytosol]

107. t_Uracil
   Uracil [boundary] <=> Uracil [cytosol]

108. t_Uridine
   Uridine [boundary] <=> Uridine [cytosol]

109. t_Mn2+
   Mn2+ [boundary] <=> Mn2+ [cytosol]

110. t_Formaldehyde
   Formaldehyde [boundary] <=> Formaldehyde [cytosol]

111. t_Fumarate
   Fumarate [boundary] <=> Fumarate [cytosol]

112. t_Oxidized glutathione
   Oxidized glutathione [boundary] <=> Oxidized glutathione [cytosol]

113. t_Adenine
   Adenine [boundary] <=> Adenine [cytosol]

114. t_Nicotinamide
   Nicotinamide [boundary] <=> Nicotinamide [cytosol]

115. t_4-Hydroxybenzoate
   4-Hydroxybenzoate [boundary] <=> 4-Hydroxybenzoate [cytosol]

116. t_Co2+
   Co2+ [boundary] <=> Co2+ [cytosol]

117. t_D-Arabinose
   D-Arabinose [boundary] <=> D-Arabinose [cytosol]

118. t_D-Glutamate
   D-Glutamate [boundary] <=> D-Glutamate [cytosol]

119. t_Nitrate
   Nitrate [boundary] <=> Nitrate [cytosol]

120. t_Chorismate
   Chorismate [boundary] <=> Chorismate [cytosol]

121. t_Folate
   Folate [boundary] <=> Folate [cytosol]

122. t_N-Acetyl-D-mannosamine
   N-Acetyl-D-mannosamine [boundary] <=> N-Acetyl-D-mannosamine [cytosol]

123. t_Siroheme
   Siroheme [boundary] <=> Siroheme [cytosol]

124. t_Selenate
   Selenate [boundary] <=> Selenate [cytosol]

125. t_Menaquinone 7
   Menaquinone 7 [boundary] <=> Menaquinone 7 [cytosol]

126. NADH dehydrogenase (menaquinone-7 & 4 protons), EC 1.6.5.3
   NADH [cytosol] + 5 H+ [cytosol] + Menaquinone 7 [cytosol] => NAD [cytosol] + mql7 [cytosol] + 4 H+ [extracellularC]

127. NADH dehydrogenase (Menaquinone 7 & 2 protons)
   NADH [cytosol] + 3 H+ [cytosol] + Menaquinone 7 [cytosol] => NAD [cytosol] + mql7 [cytosol] + 2 H+ [extracellularC]

128. t_2-Demethylmenaquinone 8
   2-Demethylmenaquinone 8 [boundary] <=> 2-Demethylmenaquinone 8 [cytosol]

129. NADH dehydrogenase (demethylmenaquinone-8 & 3 protons) (periplasm), EC 1.6.5.3
   NADH [cytosol] + 2-Demethylmenaquinone 8 [cytosol] + H+ [extracellularC] => NAD [cytosol] + 2-Demethylmenaquinol 8 [cytosol]

130. NADH dehydrogenase (demethylmenaquinone-8 & 2.8 protons), EC 1.6.5.3
   NADH [cytosol] + 3.8 H+ [cytosol] + 2-Demethylmenaquinone 8 [cytosol] => NAD [cytosol] + 2-Demethylmenaquinol 8 [cytosol] + 2.8 H+ [extracellularC]

131. t_Menaquinone 8
   Menaquinone 8 [boundary] <=> Menaquinone 8 [cytosol]

132. NADH dehydrogenase (menaquinone-8 & 3 protons) (periplasm), EC 1.6.5.3
   NADH [cytosol] + 4 H+ [cytosol] + Menaquinone 8 [cytosol] => NAD [cytosol] + Menaquinol 8 [cytosol] + 3 H+ [extracellularC]

133. NADH dehydrogenase (menaquinone-8 & 2 protons), EC 1.6.5.3
   NADH [cytosol] + 3 H+ [cytosol] + Menaquinone 8 [cytosol] => NAD [cytosol] + Menaquinol 8 [cytosol] + 2 H+ [extracellularC]

134. t_Ubiquinone-8
   Ubiquinone-8 [boundary] <=> Ubiquinone-8 [cytosol]

135. t_2-Oxobutyrate
   2-Oxobutyrate [boundary] <=> 2-Oxobutyrate [cytosol]

136. t_3MOP
   3MOP [boundary] <=> 3MOP [cytosol]

137. t_ABEE
   ABEE [boundary] <=> ABEE [cytosol]

138. t_Neu5Ac
   Neu5Ac [boundary] <=> Neu5Ac [cytosol]

139. t_Glycerol-3-phosphate
   Glycerol-3-phosphate [boundary] <=> Glycerol-3-phosphate [cytosol]

140. t_H+
   H+ [boundary] <=> H+ [cytosol]

141. t_indol
   indol [boundary] <=> indol [cytosol]

142. t_Nicotinamide ribonucleotide
   Nicotinamide ribonucleotide [boundary] <=> Nicotinamide ribonucleotide [cytosol]

143. t_PAN
   PAN [boundary] <=> PAN [cytosol]

144. t_Pyridoxal phosphate
   Pyridoxal phosphate [boundary] <=> Pyridoxal phosphate [cytosol]

145. t_Zn2+
   Zn2+ [boundary] <=> Zn2+ [cytosol]

146. t_1,2-Diacyl-sn-glycerol dioctadecanoyl
   1,2-Diacyl-sn-glycerol dioctadecanoyl [boundary] <=> 1,2-Diacyl-sn-glycerol dioctadecanoyl [cytosol]

147. t_meso-2,6-Diaminopimelate
   meso-2,6-Diaminopimelate [boundary] <=> meso-2,6-Diaminopimelate [cytosol]

148. t_L-Serine
   L-Serine [boundary] <=> L-Serine [cytosol]

149. t_D-Fructose
   D-Fructose [boundary] <=> D-Fructose [cytosol]

150. t_D-Mannose
   D-Mannose [boundary] <=> D-Mannose [cytosol]

151. t_D-Mannitol
   D-Mannitol [boundary] <=> D-Mannitol [cytosol]

152. t_beta D-Galactose
   beta D-Galactose [boundary] <=> beta D-Galactose [cytosol]

153. t_L-Fucose
   L-Fucose [boundary] <=> L-Fucose [cytosol]

154. t_Arabinan
   Arabinan [boundary] <=> Arabinan [cytosol]

155. t_Starch
   Starch [boundary] <=> Starch [cytosol]

156. t_octanoate
   octanoate [boundary] <=> octanoate [cytosol]

157. t_Melibiose
   Melibiose [boundary] <=> Melibiose [cytosol]

158. t_Amylose
   Amylose [boundary] <=> Amylose [cytosol]

159. t_Raffinose_Melitose
   Melitose [boundary] <=> Melitose [cytosol]

160. t_Isovaleric_acid
   Isovaleric acid [boundary] <=> Isovaleric acid [cytosol]

161. t_H2O2
   H2O2 [boundary] <=> H2O2 [cytosol]

162. t_Nitric_oxide
   NO [boundary] <=> NO [cytosol]

163. NADH dehydrogenase (ubiquinone-8 & 3 protons) (periplasm), EC 1.6.5.3
   NADH [cytosol] + 4 H+ [cytosol] + Ubiquinone-8 [cytosol] => NAD [cytosol] + Ubiquinol-8 [cytosol] + 3 H+ [extracellularC]

164. NADH:ubiquinone oxidoreductase, EC 1.6.5.3, 1.6.99.3
   QH2 [cytosol] => Q [cytosol] + 2 H+ [extracellularC]

165. NADH dehydrogenase (ubiquinone-8 & 4 protons), EC 1.6.5.3
   NADH [cytosol] + 5 H+ [cytosol] + Ubiquinone-8 [cytosol] => NAD [cytosol] + Ubiquinol-8 [cytosol] + 4 H+ [extracellularC]

166. NADH dehydrogenase (methylmenaquinone-7 & 4 protons), EC 1.6.5.3
   NADH [cytosol] + 5 H+ [cytosol] + methylmenaquinone 7 [cytosol] => NAD [cytosol] + methymenaquinol 7 [cytosol] + 4 H+ [extracellularC]

167. NADH dehydrogenase (ubiquinone-8 & 3.5 protons), EC 1.6.5.3
   NADH [cytosol] + 4.5 H+ [cytosol] + Ubiquinone-8 [cytosol] => NAD [cytosol] + Ubiquinol-8 [cytosol] + 3.5 H+ [extracellularC]

168. t_Sulfite
   Sulfite [boundary] <=> Sulfite [cytosol]

Subsystem: Transport